L-cysteine biosynthesis VII (from S-sulfo-L-cysteine) in Bacteroides caecimuris
Subsystem of I48 (AGStecher/OMM12-Resource), a genome-scale metabolic model of Bacteroides caecimuris. It holds 4 reactions and 1 gene.

reaction | equation | compartment | EC | gene rule | PMID
rxn00423_c0: acetyl-CoA:L-serine O-acetyltransferase | Acetyl-CoA + L-Serine → CoA + O-Acetyl-L-serine | cytosol | 2.3.1.30 | QQR15760_1 | -
rxn06256_c0: Glutathione:protein-disulfide oxidoreductase | 2 GSH + Insulin ⇌ Oxidized glutathione + Insulin dithiol | cytosol | 1.8.4.2 | - | -
rxn06527_c0: Glutathione:protein-disulfide oxidoreductase | Oxidized glutathione + Protein dithiol ⇌ 2 GSH + Protein disulfide | cytosol | 1.8.4.2 | - | -
rxn08670_c0: glutaredoxin reductase | 2 GSH + glutaredoxin (oxidized) ⇌ Oxidized glutathione + glutaredoxin (reduced) | cytosol | 1.8.4.2 | - | -